One subsystem of AGORA 1.03 Bacillus cereus G9842, a genome-scale metabolic model of Bacillus cereus G9842: 14 reactions and 18 genes.

1. 3-deoxy-D-arabino-heptulosonate 7-phosphate synthetase, EC 2.5.1.54
   D-Erythrose 4-phosphate + Water + Phosphoenolpyruvate -> 2-Dehydro-3-deoxy-D-arabino-heptonate 7-phosphate + hydrogenphosphate  (cytosol)
   Genes: 6666666.58845.peg.2897 or 6666666.58845.peg.4707 or 6666666.58845.peg.4706

2. 3-dehydroquinate synthase, EC 4.2.3.4
   2-Dehydro-3-deoxy-D-arabino-heptonate 7-phosphate -> 3-Dehydroquinate + hydrogenphosphate  (cytosol)
   Genes: 6666666.58845.peg.1419

3. 3-dehydroquinate dehydratase, irreversible, EC 4.2.1.10
   3-Dehydroquinate -> 3-Dehydroshikimate + Water  (cytosol)
   Genes: 6666666.58845.peg.4234

4. shikimate dehydrogenase, EC 1.1.1.25, 1.1.1.282
   3-Dehydroshikimate + proton + Nicotinamide adenine dinucleotide phosphate - reduced <-> Nicotinamide adenine dinucleotide phosphate + Shikimate  (cytosol)
   Genes: 6666666.58845.peg.4375

5. shikimate kinase, EC 2.7.1.71
   ATP + Shikimate -> ADP + proton + Shikimate 5-phosphate  (cytosol)
   Genes: 6666666.58845.peg.4267

6. 3-phosphoshikimate 1-carboxyvinyltransferase, EC 2.5.1.19
   Phosphoenolpyruvate + Shikimate 5-phosphate <-> 5-O-(1-Carboxyvinyl)-3-phosphoshikimate + hydrogenphosphate  (cytosol)
   Genes: 6666666.58845.peg.2893

7. chorismate synthase, EC 4.2.3.5
   5-O-(1-Carboxyvinyl)-3-phosphoshikimate -> chorismate + hydrogenphosphate  (cytosol)
   Genes: 6666666.58845.peg.1418 or 6666666.58845.peg.2896

8. chorismate mutase, EC 5.4.99.5
   chorismate -> Prephenate  (cytosol)
   Genes: 6666666.58845.peg.2897 or 6666666.58845.peg.4706 or 6666666.58845.peg.4707

9. L-arogenate:2-oxoglutarate aminotransferase
   L-Arogenate + Oxaloacetate <-> L-aspartate(1-) + Prephenate  (cytosol)
   Genes: 6666666.58845.peg.1420 or 6666666.58845.peg.1447 or 6666666.58845.peg.2895

10. prephenate dehydratase, EC 4.2.1.51, 4.2.1.91
   proton + Prephenate -> carbon dioxide + Water + keto-phenylpyruvate  (cytosol)
   Genes: 6666666.58845.peg.4476

11. Phenylalanine Transaminase, EC 2.6.1.1, 2.6.1.5, 2.6.1.57
   2-Oxoglutarate + L-phenylalanine <-> L-glutamate(1-) + keto-phenylpyruvate  (cytosol)
   Genes: 405531.7.peg.1416 or 405531.7.peg.2900

12. Phenylpyruvate:Oxygen Oxidoreductase (Hydroxylating, Decarboxylating), EC 1.13.11.27
   O2 + keto-phenylpyruvate -> 2-Hydroxyphenylacetate + carbon dioxide  (cytosol)
   Genes: 6666666.58845.peg.214

13. L-Phenylalanine,tetrahydrobiopterin:oxygen oxidoreductase
   O2 + L-phenylalanine + 5,6,7,8-tetrahydrobiopterin -> 6,7-dihydrobiopterin + Water + L-tyrosine  (cytosol)
   Genes: 6666666.58845.peg.4399

14. L-Phenylalanine, Tetrahydrobiopterin:Oxygen Oxidoreductase (4-Hydroxylating)
   O2 + L-phenylalanine + 5,6,7,8-tetrahydrobiopterin -> 4a-hydroxytetrahydrobiopterin + L-tyrosine  (cytosol)
   Genes: 6666666.58845.peg.4399

Genes: 6666666.58845.peg.2897, 6666666.58845.peg.4706, 6666666.58845.peg.4707, 6666666.58845.peg.1418, 6666666.58845.peg.2896, 6666666.58845.peg.1419, 6666666.58845.peg.4234, 6666666.58845.peg.1420, 6666666.58845.peg.1447, 6666666.58845.peg.2895, 6666666.58845.peg.4399, 405531.7.peg.1416, 405531.7.peg.2900, 6666666.58845.peg.4476, 6666666.58845.peg.214, 6666666.58845.peg.2893, 6666666.58845.peg.4375, 6666666.58845.peg.4267

Subsystem: Phenylalanine metabolism